Biotin metabolism in Citrobacter sp.
Subsystem of Citrobacter sp. 30_2 (cgj-tang/MAMBO_MCMC_run), a genome-scale metabolic model of Citrobacter sp.. It holds 11 reactions and 5 genes.
The model file names no subsystems; reactions are grouped by the subsystem or pathway that their identifiers have in BiGG, VMH, KEGG or MetaCyc, so a group may be only a fragment of its pathway.

reaction | equation | compartment | EC | gene rule | PMID
BACCLi: biotin-[acetyl-CoA-carboxylase] ligase, irreversible | Biotinyl-5'-AMP + Diphosphate → ATP + Biotin + H+ | cytosol | 6.2.1.11, 6.3.4.9, 6.3.4.10, 6.3.4.11, 6.3.4.15 | 0000000.0.peg.4710 | -
BTNCLi: biotin-carboxyl-carrier-protein:carbon-dioxide ligase (ADP-forming) | Holocarboxylase (biotin covalent bound to Lys residue of apoC) + ATP + Bicarbonate → ADP + Carboxybiotin-carboxyl-carrier protein + H+ + phosphate | cytosol | - | 0000000.0.peg.3053 and 0000000.0.peg.3054 and 0000000.0.peg.4710 | -
MALCOACD: Malonyl-CoA condensation catalyzed by FabH | H+ + Malonyl-[acyl-carrier protein] + Malonyl-CoA methyl ester → 3-ketoglutaryl-ACP methyl ester + CO2 + CoA | cytosol | - | 469595.3.peg.1429 | -
3OAACPR1: 3-ketoacyl-ACP-reductase (FabG) | 3-ketoglutaryl-ACP methyl ester + H+ + NADPH → 3-hydroxyglutaryl-ACP methyl ester + NADP+ | cytosol | - | 469595.3.peg.1429 | -
3HACPR1: 3-hydroxyacyl-ACP-dehydratase (FabZ) | 3-hydroxyglutaryl-ACP methyl ester → Enoylglutaryl-ACP methyl ester + H2O | cytosol | - | 469595.3.peg.1429 | -
EACPR1: Enoyl-ACP-reductase (FabI) | Enoylglutaryl-ACP methyl ester + H+ + NADPH → Glutaryl-ACP methyl ester + NADP+ | cytosol | - | 469595.3.peg.1429 | -
GACPCD: Glutaryl-ACP condensation catalyzed by FabB or FabF | Glutaryl-ACP methyl ester + H+ + Malonyl-[acyl-carrier protein] → 3-ketopimeloyl-ACP methyl ester + acyl carrier protein + CO2 | cytosol | - | 469595.3.peg.1429 | -
3OAACPR2: 3-ketoacyl-ACP-reductase (FabG) | 3-ketopimeloyl-ACP methyl ester + H+ + NADPH → 3-hydroxypimeloyl-ACP methyl ester + NADP+ | cytosol | - | 469595.3.peg.1429 | -
3HACPR2: 3-hydroxyacyl-ACP-dehydratase (FabZ) | 3-hydroxypimeloyl-ACP methyl ester → Enoylpimeloyl-ACP methyl ester + H2O | cytosol | - | 469595.3.peg.1429 | -
EACPR2: Enoyl-ACP-reductase (FabI) | Enoylpimeloyl-ACP methyl ester + H+ + NADPH → NADP+ + Pimeloyl-ACP methyl ester | cytosol | - | 469595.3.peg.1429 | -
PMACPME: Cleavage of ester from pimeloyl-ACP methyl ester (BioH) | H2O + Pimeloyl-ACP methyl ester → H+ + methanol + Pimeloyl-ACP | cytosol | 3.1.1.85 | 469595.3.peg.3638 | -

Genes: 469595.3.peg.1429, 0000000.0.peg.4710, 0000000.0.peg.3053, 0000000.0.peg.3054, 469595.3.peg.3638